One subsystem of Path2Models BMID000000141931, a genome-scale metabolic model of Gallionella capsiferriformans (strain ES-2): 50 reactions and 59 genes.
The model assigns no subsystems; reactions are grouped by the KEGG pathway of their KEGG reaction, so a group may be only a fragment of its pathway. Arrows are two-way because the pipeline did not curate directions.

1. ATP:UMP phosphotransferase, EC 2.7.4.14, 2.7.4.22, 2.7.4.25, 2.7.4.4
   UDP + ADP <=> ATP + UMP(2-)  (intracellular)
   Genes: Galf_1791 or MetaCyc_GHXI_1842_MONOMER

2. Uridine 5'-monophosphate phosphohydrolase, EC 3.1.3.1, 3.1.3.2, 3.1.3.25, 3.1.3.31, 3.1.3.5, 3.1.4.16
   H2O + UMP(2-) <=> uridine + phosphate  (intracellular)
   Genes: Galf_1118

3. ATP:uridine 5'-phosphotransferase, EC 2.7.1.48
   H(+) + ADP + UMP(2-) <=> uridine + ATP  (intracellular)

4. Cytidine aminohydrolase, EC 3.5.4.5
   H(+) + H2O + cytidine <=> NH4(+) + uridine  (intracellular)

5. CTP aminohydrolase, EC 3.5.4.13
   H(+) + H2O + CTP(3-) <=> UTP (3-) + NH4(+)  (intracellular)
   Genes: Galf_0410

6. UTP:ammonia ligase (ADP-forming), EC 6.3.4.2
   2 H(+) + CTP(3-) + ADP + phosphate <=> UTP (3-) + NH4(+) + ATP  (intracellular)
   Genes: Galf_2207

7. dCTP aminohydrolase, EC 3.5.4.13, 3.5.4.14
   H(+) + H2O + dCTP(3-) <=> NH4(+) + dUTP(3-)  (intracellular)
   Genes: Galf_0410 or MetaCyc_GHXI_424_MONOMER

8. dUTP nucleotidohydrolase, EC 3.6.1.19, 3.6.1.23
   H2O + dUTP(3-) <=> H(+) + diphosphate(3-) + dUMP  (intracellular)
   Genes: Galf_2303 or Galf_0394 or MetaCyc_GHXI_2839_MONOMER or MetaCyc_GHXI_2360_MONOMER

9. ATP:dUMP phosphotransferase, EC 2.7.4.14, 2.7.4.22, 2.7.4.25, 2.7.4.4, 2.7.4.9, 2.7.4.-
   dUDP + ADP <=> dUMP + ATP  (intracellular)
   Genes: Galf_0812

10. 5,10-Methylenetetrahydrofolate:dUMP C-methyltransferase, EC 2.1.1.45
   (6R)-5,10-methylenetetrahydrofolate + dUMP <=> dTMP + dihydrofolate(2-)  (intracellular)
   Genes: Galf_0419 or MetaCyc_GHXI_433_MONOMER

11. ATP:dTMP phosphotransferase, EC 2.7.4.12, 2.7.4.9
   dTDP + ADP <=> dTMP + ATP  (intracellular)
   Genes: Galf_0812 or MetaCyc_GHXI_833_MONOMER

12. Thymidylate 5'-phosphohydrolase, EC 3.1.3.35, 3.1.3.5
   H2O + dTMP <=> thymidine + phosphate  (intracellular)
   Genes: Galf_1118

13. ATP:thymidine 5'-phosphotransferase, EC 2.7.1.21
   H(+) + dTMP + ADP <=> ATP + thymidine  (intracellular)

14. thymidine:phosphate deoxy-alpha-D-ribosyltransferase, EC 2.4.2.2, 2.4.2.4
   thymidine + phosphate <=> thymine + 2-deoxy-alpha-D-ribose 1-phosphate(2-)  (intracellular)

15. dCMP aminohydrolase, EC 3.5.4.12, 3.5.4.14
   H(+) + H2O + dCMP(2-) <=> NH4(+) + dUMP  (intracellular)
   Genes: MetaCyc_GHXI_2279_MONOMER

16. Cytosine aminohydrolase, EC 3.5.4.1
   H(+) + H2O + cytosine <=> NH4(+) + uracil  (intracellular)

17. UMP:diphosphate phospho-alpha-D-ribosyltransferase, EC 2.4.2.9
   uracil + 5-phosphoribosyl diphosphate <=> diphosphate(3-) + UMP(2-)  (intracellular)

18. Orotidine-5'-phosphate:diphosphate phospho-alpha-D-ribosyl-transferase, EC 2.4.2.10
   orotate + 5-phosphoribosyl diphosphate <=> diphosphate(3-) + orotidine 5'-phosphate(3-)  (intracellular)
   Genes: Galf_0042 or MetaCyc_GHXI_42_MONOMER

19. orotidine-5'-phosphate carboxy-lyase (UMP-forming), EC 4.1.1.23
   H(+) + orotidine 5'-phosphate(3-) <=> CO(2) + UMP(2-)  (intracellular)
   Genes: Galf_1150 or MetaCyc_GHXI_1176_MONOMER

20. Uridine triphosphate pyrophosphohydrolase, EC 3.1.3.31, 3.1.4.1, 3.6.1.19, 3.6.1.23, 3.6.1.8, 3.6.1.9
   H(+) + diphosphate(3-) + UMP(2-) <=> UTP (3-) + H2O  (intracellular)
   Genes: Galf_0394

21. UTP:RNA uridylyltransferase, EC 2.7.7.48, 2.7.7.52, 2.7.7.6
   diphosphate(3-) + A 3'-phosphopolynucleotide <=> UTP (3-) + A 3'-phosphopolynucleotide  (intracellular)
   Genes: Galf_0388 or Galf_0551 or Galf_0552 or Galf_0584

22. polyribonucleotide:phosphate uridylyltransferase, EC 2.7.7.8
   UDP + A 3'-phosphopolynucleotide <=> A 3'-phosphopolynucleotide + phosphate  (intracellular)
   Genes: Galf_1265

23. CTP:RNA cytidylyltransferase (DNA-directed), EC 2.7.7.48, 2.7.7.6
   A 3'-phosphopolynucleotide + CTP(3-) <=> diphosphate(3-) + A 3'-phosphopolynucleotide  (intracellular)
   Genes: Galf_0388 or Galf_0551 or Galf_0552 or Galf_0584

24. polyribonucleotide:phosphate cytidylyltransferase, EC 2.7.7.8
   CDP + A 3'-phosphopolynucleotide <=> A 3'-phosphopolynucleotide + phosphate  (intracellular)
   Genes: Galf_1265

25. Deoxycytidine triphosphate:DNA deoxynucleotidyltransferase (DNA-directed), EC 2.7.7.7
   diphosphate(3-) + DNA <=> dCTP(3-) + DNA  (intracellular)
   Genes: Galf_0002 or Galf_0198 or Galf_0400 or Galf_0813 or Galf_1176 or Galf_1343 or Galf_2244 or Galf_2525 or Galf_2631 or Galf_2872 or Galf_2876

26. ATP:dCDP phosphotransferase, EC 2.7.4.6
   H(+) + ATP + dCDP <=> dCTP(3-) + ADP  (intracellular)
   Genes: Galf_1398 or MetaCyc_GHXI_1434_MONOMER

27. deoxythymidine triphosphate:DNA deoxynucleotidyltransferase (DNA-directed), EC 2.7.7.7
   diphosphate(3-) + DNA <=> dTTP(3-) + DNA  (intracellular)
   Genes: Galf_0002 or Galf_0198 or Galf_0400 or Galf_0813 or Galf_1176 or Galf_1343 or Galf_2244 or Galf_2525 or Galf_2631 or Galf_2872 or Galf_2876

28. ATP:dTDP phosphotransferase, EC 2.7.4.6
   H(+) + dTDP + ATP <=> dTTP(3-) + ADP  (intracellular)
   Genes: Galf_1398 or MetaCyc_GHXI_1434_MONOMER

29. ATP:UDP phosphotransferase, EC 2.7.4.6
   H(+) + UDP + ATP <=> UTP (3-) + ADP  (intracellular)
   Genes: Galf_1398 or MetaCyc_GHXI_1434_MONOMER

30. UTP:L-glutamine amido-ligase (ADP-forming), EC 6.3.4.2
   2 H(+) + CTP(3-) + ADP + L-glutamate + phosphate <=> UTP (3-) + H2O + ATP + L-glutamine zwitterion  (intracellular)
   Genes: Galf_2207 or MetaCyc_GHXI_2263_MONOMER

31. hydrogen-carbonate:L-glutamine amido-ligase (ADP-forming, carbamate-phosphorylating), EC 6.3.5.5
   H2O + 2 ATP + L-glutamine zwitterion + bicarbonate <=> 2 H(+) + carbamoyl phosphate(2-) + 2 ADP + L-glutamate + phosphate  (intracellular)
   Genes: Galf_2257 or Galf_2258 or MetaCyc_GHXI_2313_MONOMER or MetaCyc_GHXI_2314_MONOMER

32. carbamoyl-phosphate:L-aspartate carbamoyltransferase, EC 2.1.3.2
   H(+) + N-carbamoyl-L-aspartate(2-) + phosphate <=> carbamoyl phosphate(2-) + L-aspartate(1-)  (intracellular)
   Genes: Galf_0137 or MetaCyc_GHXI_137_MONOMER

33. GTP:uridine 5'-phosphotransferase, EC 2.7.1.48
   H(+) + uridine + GTP <=> H(+) + GDP(2-) + UMP(2-)  (intracellular)

34. GTP:cytidine 5'-phosphotransferase, EC 2.7.1.-, 2.7.1.48
   H(+) + cytidine + GTP <=> H(+) + GDP(2-) + CMP  (intracellular)

35. Uridine:phosphate alpha-D-ribosyltransferase, EC 2.4.2.2, 2.4.2.3
   uridine + phosphate <=> uracil + alpha-D-ribose 1-phosphate(2-)  (intracellular)

36. ATP:dUDP phosphotransferase, EC 2.7.4.6
   H(+) + ATP + dUDP <=> dUTP(3-) + ADP  (intracellular)
   Genes: Galf_1398

37. (S)-dihydroorotate:fumarate oxidoreductase, EC 1.3.98.1
   orotate + succinate(2-) <=> (S)-dihydroorotate + fumarate(2-)  (intracellular)
   Genes: Galf_2362 or MetaCyc_GHXI_2419_MONOMER

38. (S)-dihydroorotate amidohydrolase, EC 3.5.2.3
   H2O + (S)-dihydroorotate <=> H(+) + N-carbamoyl-L-aspartate(2-)  (intracellular)
   Genes: Galf_0138 or Galf_2871 or MetaCyc_GHXI_2932_MONOMER

39. (S)-dihydroorotate:quinone oxidoreductase, EC 1.3.5.2
   orotate + a quinol <=> a quinone + (S)-dihydroorotate  (intracellular)
   Genes: Galf_2362

40. (S)-dihydroorotate:NAD+ oxidoreductase, EC 1.3.1.14, 1.3.3.2, 1.3.99.11
   H(+) + NADH(2-) + orotate <=> (S)-dihydroorotate + NAD(+)  (intracellular)
   Genes: Galf_2362

41. Cytidine-5'-monophosphate phosphohydrolase, EC 3.1.3.1, 3.1.3.2, 3.1.3.5
   H2O + CMP <=> cytidine + phosphate  (intracellular)
   Genes: Galf_1118

42. ATP:cytidine 5'-phosphotransferase, EC 2.7.1.-, 2.7.1.48, 2.7.1.76
   H(+) + CMP + ADP <=> ATP + cytidine  (intracellular)

43. 2'-Deoxycytidine 5'-monophosphate phosphohydrolase, EC 3.1.3.-, 3.1.3.5
   H2O + dCMP(2-) <=> 2'-deoxycytidine + phosphate  (intracellular)
   Genes: Galf_1118

44. 3-hydroxypropionate:NADP+ oxidoreductase, EC 1.1.1.-, 1.1.1.298
   H(+) + 3-oxopropanoate + NADPH <=> NADP(+) + 3-hydroxypropanoate  (intracellular)
   Genes: Galf_1485 or Galf_2058

45. NADPH:oxidized-thioredoxin oxidoreductase, EC 1.6.4.5, 1.8.1.9
   H(+) + thioredoxin disulfide + NADPH <=> thioredoxin + NADP(+)  (intracellular)
   Genes: Galf_1688 or MetaCyc_GHXI_1738_MONOMER

46. 2'-Deoxyuridine 5'-diphosphate:oxidized-thioredoxin 2'-oxidoreductase, EC 1.17.4.1
   thioredoxin + UDP <=> thioredoxin disulfide + H2O + dUDP  (intracellular)
   Genes: Galf_0372 or Galf_0373 or Galf_2012 or MetaCyc_GHXI_386_MONOMER

47. 2'-Deoxycytidine diphosphate:oxidized-thioredoxin 2'-oxidoreductase, EC 1.17.4.1
   thioredoxin + CDP <=> thioredoxin disulfide + H2O + dCDP  (intracellular)
   Genes: Galf_0372 or Galf_0373 or Galf_2012 or MetaCyc_GHXI_385_MONOMER or MetaCyc_GHXI_2065_MONOMER

48. ATP:CDP phosphotransferase, EC 2.7.4.3, 2.7.4.6
   H(+) + CDP + ATP <=> CTP(3-) + ADP  (intracellular)
   Genes: Galf_1398 or MetaCyc_GHXI_1434_MONOMER

49. CTP phosphohydrolase, EC 3.1.3.2, 3.1.3.8, 3.1.4.16, 3.1.4.37, 3.6.1.15, 3.6.1.28, 3.6.1.3, 3.6.1.5, 3.6.1.6, 3.6.1.9, 3.6.3.44, 3.6.4.1, 3.6.4.12, 3.6.4.13, 3.6.4.2, 3.6.4.8, 3.6.4.9
   H2O + CTP(3-) <=> H(+) + CDP + phosphate  (intracellular)

50. ATP:CMP phosphotransferase, EC 2.7.4.14, 2.7.4.25, 2.7.4.3
   CDP + ADP <=> ATP + CMP  (intracellular)

Subsystem: Pyrimidine metabolism